One subsystem of Finegoldia_0 (cgj-tang/MAMBO_MCMC_run), a genome-scale metabolic model of an organism or community that the file does not name: 8 reactions and 1 gene.
The model file names no subsystems; reactions are grouped by the subsystem or pathway that their identifiers have in BiGG, VMH, KEGG or MetaCyc, so a group may be only a fragment of its pathway.

- NADP + (R)-3-Hydroxyoctanoyl-[acyl-carrier protein] ⇌ NADPH + H+ + 3-oxooctanoyl-acp in the cytosol_0. (3R)-3-Hydroxyoctanoyl-[acyl-carrier-protein]:NADP+ oxidoreductase (EC 1.1.1.100, 2.3.1.85, 2.3.1.86), encoded by kb|g.1997.peg.181.
- NADP + HMA ⇌ NADPH + H+ + 3-oxotetradecanoyl-acp in the cytosol_0. (3R)-3-Hydroxytetradecanoyl-[acyl-carrier-protein]:NADP+ (EC 1.1.1.100, 2.3.1.85, 2.3.1.86), encoded by kb|g.1997.peg.181.
- NADP + D-3-Hydroxyhexanoyl-[acp] ⇌ NADPH + H+ + 3-Oxohexanoyl-[acp] in the cytosol_0. (3R)-3-Hydroxyhexanoyl-[acyl-carrier-protein]:NADP+ oxidoreductase (EC 1.1.1.100, 2.3.1.85, 2.3.1.86), encoded by kb|g.1997.peg.181.
- NADP + D-3-Hydroxydodecanoyl-[acp] ⇌ NADPH + H+ + 3-oxododecanoyl-acp in the cytosol_0. (3R)-3-Hydroxydodecanoyl-[acyl-carrier-protein]:NADP+ oxidoreductase (EC 1.1.1.100, 2.3.1.85, 2.3.1.86), encoded by kb|g.1997.peg.181.
- NADP + R-3-hydroxypalmitoyl-acyl-carrierprotein- ⇌ NADPH + H+ + 3-oxohexadecanoyl-acp in the cytosol_0. (3R)-3-Hydroxypalmitoyl-[acyl-carrier-protein]:NADP+ oxidoreductase (EC 1.1.1.100, 2.3.1.85, 2.3.1.86), encoded by kb|g.1997.peg.181.
- NADP + (R)-3-Hydroxybutanoyl-[acyl-carrier protein] ⇌ NADPH + H+ + Acetoacetyl-ACP in the cytosol_0. (3R)-3-Hydroxybutanoyl-[acyl-carrier protein]:NADP+ oxidoreductase (EC 1.1.1.100, 2.3.1.85, 2.3.1.86), encoded by kb|g.1997.peg.181.
- CoA + CO2 + Acetoacetyl-ACP → Acetyl-CoA + H+ + Malonyl-acyl-carrierprotein- in the cytosol_0. beta-ketoacyl-ACP synthase (2) (EC 2.3.1.180), encoded by unknown gene.
- NADP + (R)-3-Hydroxydecanoyl-[acyl-carrier protein] ⇌ NADPH + H+ + 3-oxodecanoyl-acp in the cytosol_0. (3R)-3-Hydroxydecanoyl-[acyl-carrier-protein]:NADP+ oxidoreductase (EC 1.1.1.100, 2.3.1.85, 2.3.1.86), encoded by kb|g.1997.peg.181.

Subsystem: Fatty acid biosynthesis